One subsystem of AGORA2 Helicobacter pylori UM007, a genome-scale metabolic model of Helicobacter pylori UM007, version 2.01: 11 reactions and 10 genes.
Reactions are grouped by the subsystem they have in other AGORA2 strains.

1. 3,4-Dihydroxy-2-butanone-4-phosphate synthase, EC 4.1.99.12
   D-ribulose 5-phosphate(2-) → 3,4-dihydroxy-2-butanone 4-phosphate + Formate + H+  (cytoplasm)
   Genes: 1287063.3.1197_6.peg

2. riboflavin synthase, EC 2.5.1.9
   4-(1-D-Ribitylamino)-5-aminouracil + 3,4-dihydroxy-2-butanone 4-phosphate → 6,7-Dimethyl-8-(1-D-ribityl)lumazine + 2 H2O + phosphate  (cytoplasm)
   Genes: 1287063.3.926_8.peg

3. riboflavin synthase, EC 2.5.1.9
   2 6,7-Dimethyl-8-(1-D-ribityl)lumazine → 4-(1-D-Ribitylamino)-5-aminouracil + Riboflavin  (cytoplasm)
   Genes: 1287063.3.941_10.peg

4. Riboflavin Kinase, EC 2.7.1.26
   ATP + Riboflavin → ADP + FMN + H+  (cytoplasm)
   Genes: 1287063.3.1100_17_19.peg

5. FMN Adenylyltransferase, EC 2.7.7.2
   ATP + FMN + H+ → FAD + Diphosphate  (cytoplasm)
   Genes: 1287063.3.1100_17_19.peg

6. diaminohydroxyphosphoribosylaminopryrimidine deaminase (25drapp), EC 3.5.4.26
   2,5-Diamino-6-(ribosylamino)-4-(3H)-pyrimidinone 5-phosphate + H2O + H+ → 5-Amino-6-(5-phosphoribosylamino)uracil + Ammonium  (cytoplasm)
   Genes: 1287063.3.330_2_5.peg

7. 5-amino-6-(5-phosphoribosylamino)uracil reductase, EC 1.1.1.193
   5-Amino-6-(5-phosphoribosylamino)uracil + H+ + NADPH → 5-Amino-6-(5-phosphoribitylamino)uracil + NADP+  (cytoplasm)
   Genes: 1287063.3.330_2_5.peg

8. Ferroxidase, EC 1.16.3.1
   4 Fe2+ + 4 H+ + O2 → 4 Fe3+ + 2 H2O  (cytoplasm)
   Genes: H266_RS0100360

9. GTP cyclohydrolase II, EC 3.5.4.25
   GTP + 3 H2O → 2,5-Diamino-6-hydroxy-4-(5-phosphoribosylamino)-pyrimidine + Formate + 2 H+ + Diphosphate  (cytoplasm)
   Genes: 1287063.3."1197_6.peg or 1287063.3.1200".peg

10. diaminohydroxyphosphoribosylaminopyrimidine deaminase, EC 3.5.4.26
   2,5-Diamino-6-hydroxy-4-(5-phosphoribosylamino)-pyrimidine + H2O + H+ → 5-Amino-6-(5-phosphoribosylamino)uracil + Ammonium  (cytoplasm)
   Genes: H266_RS0101655 and H266_RS0101655

11. GTP diphosphokinase, EC 2.7.6.5
   ATP + GTP → AMP + Guanosine 3-diphosphate 5-triphosphate + H+  (cytoplasm)
   Genes: H266_RS0107385

Genes: 1287063.3.330_2_5.peg, 1287063.3.1197_6.peg, H266_RS0101655, H266_RS0100360, 1287063.3.1100_17_19.peg, 1287063.3."1197_6.peg, 1287063.3.1200".peg, H266_RS0107385, 1287063.3.926_8.peg, 1287063.3.941_10.peg

Subsystem: Vitamin B2 metabolism